Biosynthesis of cofactors - Allobosea sp. F3-2 (part 2 of 2)
KEGG pathway bof01240
Organism: Allobosea sp. F3-2 (Prokaryotes > Bacteria > Alphaproteobacteria > Allobosea)
The steps and any description are KEGG's general ones. This genome's genes are matched to them by orthology.

## Riboflavin biosynthesis, plants and bacteria, GTP => riboflavin/FMN/FAD (module M00125, partly present)
8. Riboflavin => FMN. ATP + Riboflavin <=> ADP + FMN (R00549, EC 2.7.1.26). Catalysed by riboflavin kinase / FMN adenylyltransferase: FQV39_12555.
9. FMN => FAD. ATP + FMN <=> Diphosphate + FAD (R00161, EC 2.7.7.2). Catalysed by riboflavin kinase / FMN adenylyltransferase: FQV39_12555.

## Pimeloyl-ACP biosynthesis, BioC-BioH pathway, malonyl-ACP => pimeloyl-ACP (module M00572, partly present)
1. Malonyl-[acyl-carrier protein] => Malonyl-[acp] methyl ester. Reaction R09543. No gene is listed for this step.
2. Malonyl-[acp] methyl ester => 3-Ketoglutaryl-[acp] methyl ester. Malonyl-[acp] methyl ester + Malonyl-[acyl-carrier protein] <=> 3-Ketoglutaryl-[acp] methyl ester + CO2 + Acyl-carrier protein (R10115, EC 2.3.1.179, 2.3.1.41). Catalysed by 3-oxoacyl-[acyl-carrier-protein] synthase I: fabB (FQV39_14225), FQV39_22965; 3-oxoacyl-[acyl-carrier-protein] synthase II: fabF (FQV39_00155), fabF (FQV39_02150), FQV39_20005, FQV39_20010, FQV39_22980.
3. 3-Ketoglutaryl-[acp] methyl ester => 3-Hydroxyglutaryl-[acp] methyl ester. 3-Ketoglutaryl-[acp] methyl ester + NADPH + H+ <=> 3-Hydroxyglutaryl-[acp] methyl ester + NADP+ (R10116, EC 1.1.1.100). Catalysed by 3-oxoacyl-[acyl-carrier protein] reductase: fabG (FQV39_02140), FQV39_17005, FQV39_20000, FQV39_20240, FQV39_20620, FQV39_21285, FQV39_22280, fabG (FQV39_22975), FQV39_24015, FQV39_26665, FQV39_27675, FQV39_29395, FQV39_30840, FQV39_31420, FQV39_32825.
4. 3-Hydroxyglutaryl-[acp] methyl ester => Enoylglutaryl-[acp] methyl ester. 3-Hydroxyglutaryl-[acp] methyl ester <=> Enoylglutaryl-[acp] methyl ester + H2O (R10117, EC 4.2.1.59). Catalysed by 3-hydroxyacyl-[acyl-carrier-protein] dehydratase: fabZ (FQV39_02330), FQV39_20015.
5. Enoylglutaryl-[acp] methyl ester => Glutaryl-[acp] methyl ester. Enoylglutaryl-[acp] methyl ester + NADPH + H+ <=> Glutaryl-[acp] methyl ester + NADP+ (R10118, EC 1.3.1.10). Catalysed by enoyl-[acyl-carrier protein] reductase I: fabI (FQV39_14215), fabI (FQV39_17135), fabI (FQV39_26170).
6. Glutaryl-[acp] methyl ester => 3-Ketopimeloyl-[acp] methyl ester. Glutaryl-[acp] methyl ester + Malonyl-[acyl-carrier protein] <=> 3-Ketopimeloyl-[acp] methyl ester + CO2 + Acyl-carrier protein (R10119, EC 2.3.1.179, 2.3.1.41). Catalysed by 3-oxoacyl-[acyl-carrier-protein] synthase I: fabB, FQV39_22965; 3-oxoacyl-[acyl-carrier-protein] synthase II: fabF, FQV39_20005, FQV39_20010, FQV39_22980.
7. 3-Ketopimeloyl-[acp] methyl ester => 3-Hydroxypimeloyl-[acp] methyl ester. 3-Ketopimeloyl-[acp] methyl ester + NADPH + H+ <=> 3-Hydroxypimeloyl-[acp] methyl ester + NADP+ (R10120, EC 1.1.1.100). Catalysed by 3-oxoacyl-[acyl-carrier protein] reductase: fabG, FQV39_17005, FQV39_20000, FQV39_20240, FQV39_20620, FQV39_21285, FQV39_22280, FQV39_24015, FQV39_26665, FQV39_27675, FQV39_29395, FQV39_30840, FQV39_31420, FQV39_32825.
8. 3-Hydroxypimeloyl-[acp] methyl ester => Enoylpimeloyl-[acp] methyl ester. 3-Hydroxypimeloyl-[acp] methyl ester <=> Enoylpimeloyl-[acp] methyl ester + H2O (R10121, EC 4.2.1.59). Catalysed by 3-hydroxyacyl-[acyl-carrier-protein] dehydratase: fabZ, FQV39_20015.
9. Enoylpimeloyl-[acp] methyl ester => Pimeloyl-[acyl-carrier protein] methyl ester. Enoylpimeloyl-[acp] methyl ester + NADPH + H+ <=> Pimeloyl-[acyl-carrier protein] methyl ester + NADP+ (R10122, EC 1.3.1.10). Catalysed by enoyl-[acyl-carrier protein] reductase I: fabI.
10. Pimeloyl-[acyl-carrier protein] methyl ester => Pimeloyl-[acyl-carrier protein]. Reaction R09725. No gene is listed for this step.

## De novo pyrimidine biosynthesis, glutamine (+ PRPP) => UMP (module M00051, partly present)
1. L-Glutamine => Carbamoyl phosphate. 2 ATP + L-Glutamine + HCO3- + H2O <=> 2 ADP + Orthophosphate + L-Glutamate + Carbamoyl phosphate (R00575, EC 6.3.5.5). Catalysed by carbamoyl-phosphate synthase large subunit: carB (FQV39_27390); carbamoyl-phosphate synthase small subunit: carA (FQV39_27460).
2. Carbamoyl phosphate => N-Carbamoyl-L-aspartate. Carbamoyl phosphate + L-Aspartate <=> Orthophosphate + N-Carbamoyl-L-aspartate (R01397, EC 2.1.3.2). Catalysed by aspartate carbamoyltransferase catalytic subunit: FQV39_07660, FQV39_08860.
3. N-Carbamoyl-L-aspartate => (S)-Dihydroorotate. (S)-Dihydroorotate + H2O <=> N-Carbamoyl-L-aspartate (R01993, EC 3.5.2.3). Catalysed by dihydroorotase: pyrC (FQV39_02945), FQV39_07650, FQV39_11395, FQV39_26110.
4. (S)-Dihydroorotate => Orotate. (S)-Dihydroorotate + Quinone <=> Orotate + Hydroquinone (R01868, EC 1.3.5.2). Catalysed by dihydroorotate dehydrogenase: FQV39_13380. Alternatively: (S)-Dihydroorotate + NAD+ <=> Orotate + H+ + NADH (R01869, EC 1.3.1.14). Catalysed by dihydroorotate dehydrogenase electron transfer subunit: FQV39_02960; dihydroorotate dehydrogenase (NAD+) catalytic subunit: FQV39_02955.
5. Orotate + 5-Phospho-alpha-D-ribose 1-diphosphate => Orotidine 5'-phosphate. Orotidine 5'-phosphate + Diphosphate <=> Orotate + 5-Phospho-alpha-D-ribose 1-diphosphate (R01870, EC 2.4.2.10). Catalysed by orotate phosphoribosyltransferase: FQV39_02940, FQV39_21410.
6. Orotidine 5'-phosphate => UMP. Orotidine 5'-phosphate <=> UMP + CO2 (R00965, EC 4.1.1.23). Catalysed by orotidine-5'-phosphate decarboxylase: pyrF (FQV39_13910).

## NAD biosynthesis, tryptophan => quinolinate => NAD (module M00912, partly present)
1. L-Tryptophan => L-Formylkynurenine. L-Tryptophan + Oxygen <=> L-Formylkynurenine (R00678, EC 1.13.11.11). Catalysed by tryptophan 2,3-dioxygenase: kynA (FQV39_27135).
2. L-Formylkynurenine => L-Kynurenine. L-Formylkynurenine + H2O <=> Formate + L-Kynurenine (R01959, EC 3.5.1.9). Catalysed by arylformamidase: FQV39_11170, FQV39_24900.
3. L-Kynurenine => 3-Hydroxy-L-kynurenine. Reaction R01960. No gene is listed for this step.
4. 3-Hydroxy-L-kynurenine => 3-Hydroxyanthranilate. Reaction R02668. No gene is listed for this step.
5. 3-Hydroxyanthranilate => 2-Amino-3-carboxymuconate semialdehyde. 3-Hydroxyanthranilate + Oxygen <=> 2-Amino-3-carboxymuconate semialdehyde (R02665, EC 1.13.11.6). Catalysed by 3-hydroxyanthranilate 3,4-dioxygenase: FQV39_24930.
6. 2-Amino-3-carboxymuconate semialdehyde => Quinolinate. Quinolinate + H2O <=> 2-Amino-3-carboxymuconate semialdehyde (R04293). Non-enzymatic.
7. Quinolinate => Nicotinate D-ribonucleotide. Reaction R03348 (FQV39_23050), as in step 3 of module M00115.
8. Nicotinate D-ribonucleotide => Deamino-NAD+. Reaction R03005 (FQV39_17700), as in step 4 of module M00115.
9. Deamino-NAD+ => NAD+. Reaction R00189 (nadE), as in step 5 of module M00115. Alternatively: Reaction R00257 (FQV39_16245), as in step 5 of module M00115.

## Ubiquinone biosynthesis, O2-independent, prokaryotes, chorismate (+ polyprenyl-PP) => ubiquinol (module M00989, partly present)
1. Chorismate <=> 4-Hydroxybenzoate. Reaction R01302. No gene is listed for this step.
2. 4-Hydroxybenzoate + all-trans-Polyprenyl diphosphate => 4-Hydroxy-3-polyprenylbenzoate. all-trans-Polyprenyl diphosphate + 4-Hydroxybenzoate <=> 4-Hydroxy-3-polyprenylbenzoate + Diphosphate (R05000, EC 2.5.1.39). Catalysed by 4-hydroxybenzoate polyprenyltransferase: FQV39_12405.
3. 4-Hydroxy-3-polyprenylbenzoate => 2-Polyprenylphenol. 2-Polyprenylphenol + CO2 <=> 4-Hydroxy-3-polyprenylbenzoate (R04985, EC 4.1.1.98). Catalysed by 4-hydroxy-3-polyprenylbenzoate decarboxylase: FQV39_06970; flavin prenyltransferase: FQV39_06975.
4. 2-Polyprenylphenol => 2-Polyprenyl-6-hydroxyphenol. 2-Polyprenylphenol + Prephenate + Acceptor <=> 2-Polyprenyl-6-hydroxyphenol + Phenylpyruvate + CO2 + Reduced acceptor (R13439, EC 1.97.1.15). Catalysed by 2-(all-trans-polyprenyl)phenol 6-hydroxylase (prephenate) UbiU: FQV39_06960; 2-(all-trans-polyprenyl)phenol 6-hydroxylase (prephenate) UbiV: FQV39_06955.
5. 2-Polyprenyl-6-hydroxyphenol => 2-Polyprenyl-6-methoxyphenol. 2-Polyprenyl-6-hydroxyphenol + S-Adenosyl-L-methionine <=> 2-Polyprenyl-6-methoxyphenol + S-Adenosyl-L-homocysteine (R08769, EC 2.1.1.222). Catalysed by 2-polyprenyl-6-hydroxyphenyl methylase / 3-demethylubiquinone-9 3-methyltransferase: ubiG (FQV39_08915).
6. 2-Polyprenyl-6-methoxyphenol => 2-Methoxy-6-all-trans-polyprenyl-1,4-benzoquinol. 2-Polyprenyl-6-methoxyphenol + Prephenate + Acceptor <=> 2-Methoxy-6-all-trans-polyprenyl-1,4-benzoquinol + Phenylpyruvate + CO2 + Reduced acceptor (R13440, EC 1.97.1.15). Catalysed by 2-(all-trans-polyprenyl)phenol 6-hydroxylase (prephenate) UbiU: FQV39_06960; 2-(all-trans-polyprenyl)phenol 6-hydroxylase (prephenate) UbiV: FQV39_06955.
7. 2-Methoxy-6-all-trans-polyprenyl-1,4-benzoquinol => 5-Methoxy-2-methyl-3-(all-trans-polyprenyl)benzene-1,4-diol. S-Adenosyl-L-methionine + 2-Methoxy-6-all-trans-polyprenyl-1,4-benzoquinol <=> S-Adenosyl-L-homocysteine + 5-Methoxy-2-methyl-3-(all-trans-polyprenyl)benzene-1,4-diol (R09737, EC 2.1.1.201). Catalysed by demethylmenaquinone methyltransferase / 2-methoxy-6-polyprenyl-1,4-benzoquinol methylase: ubiE (FQV39_18485).
8. 5-Methoxy-2-methyl-3-(all-trans-polyprenyl)benzene-1,4-diol => 3-Demethylubiquinol. 5-Methoxy-2-methyl-3-(all-trans-polyprenyl)benzene-1,4-diol + Prephenate + Acceptor <=> 3-Demethylubiquinol + Phenylpyruvate + CO2 + Reduced acceptor (R13441, EC 1.97.1.15). Catalysed by 2-(all-trans-polyprenyl)phenol 6-hydroxylase (prephenate) UbiU: FQV39_06960; 2-(all-trans-polyprenyl)phenol 6-hydroxylase (prephenate) UbiV: FQV39_06955.
9. 3-Demethylubiquinol => Ubiquinol. S-Adenosyl-L-methionine + 3-Demethylubiquinol <=> S-Adenosyl-L-homocysteine + Ubiquinol (R12657, EC 2.1.1.64). Catalysed by 2-polyprenyl-6-hydroxyphenyl methylase / 3-demethylubiquinone-9 3-methyltransferase: ubiG.

## Thiamine biosynthesis, prokaryotes, AIR (+ DXP/glycine) => TMP/TPP (module M00895, partly present)
1. Sulfur-carrier protein => Adenylyl-[sulfur-carrier protein]. Reaction R07459. No gene is listed for this step.
2. Adenylyl-[sulfur-carrier protein] => Thiocarboxy-[sulfur-carrier protein]. Reaction R07461. No gene is listed for this step.
3. New starting compound: Glycine => Iminoglycine. Glycine + Oxygen <=> Iminoglycine + Hydrogen peroxide (R07463, EC 1.4.3.19). Catalysed by glycine oxidase: thiO (FQV39_09015).
4. 1-Deoxy-D-xylulose 5-phosphate + Iminoglycine + Thiocarboxy-[sulfur-carrier protein] => 2-[(2R,5Z)-2-Carboxy-4-methylthiazol-5(2H)-ylidene]ethyl phosphate. 1-Deoxy-D-xylulose 5-phosphate + Iminoglycine + Thiocarboxy-[sulfur-carrier protein] <=> 2-[(2R,5Z)-2-Carboxy-4-methylthiazol-5(2H)-ylidene]ethyl phosphate + Sulfur-carrier protein + 2 H2O (R10247, EC 2.8.1.10). Catalysed by thiazole synthase: FQV39_09005.
5. 2-[(2R,5Z)-2-Carboxy-4-methylthiazol-5(2H)-ylidene]ethyl phosphate => 2-(2-Carboxy-4-methylthiazol-5-yl)ethyl phosphate. Reaction R09977. No gene is listed for this step.
6. New starting compound: Aminoimidazole ribotide => 4-Amino-2-methyl-5-(phosphooxymethyl)pyrimidine. Aminoimidazole ribotide + S-Adenosyl-L-methionine <=> 4-Amino-2-methyl-5-(phosphooxymethyl)pyrimidine + 5'-Deoxyadenosine + L-Methionine + Formate + CO (R03472, EC 4.1.99.17). Catalysed by phosphomethylpyrimidine synthase: thiC (FQV39_18385).
7. 4-Amino-2-methyl-5-(phosphooxymethyl)pyrimidine => 4-Amino-5-hydroxymethyl-2-methylpyrimidine diphosphate. ATP + 4-Amino-2-methyl-5-(phosphooxymethyl)pyrimidine <=> ADP + 4-Amino-5-hydroxymethyl-2-methylpyrimidine diphosphate (R04509, EC 2.7.4.7). Catalysed by hydroxymethylpyrimidine/phosphomethylpyrimidine kinase: thiD (FQV39_11085).
8. 4-Amino-5-hydroxymethyl-2-methylpyrimidine diphosphate + 2-(2-Carboxy-4-methylthiazol-5-yl)ethyl phosphate => Thiamin monophosphate. 4-Amino-5-hydroxymethyl-2-methylpyrimidine diphosphate + 2-(2-Carboxy-4-methylthiazol-5-yl)ethyl phosphate <=> Thiamin monophosphate + Diphosphate + CO2 (R10712, EC 2.5.1.3). Catalysed by thiamine-phosphate pyrophosphorylase: FQV39_09000, FQV39_25800.
9. Thiamin monophosphate => Thiamin diphosphate. ATP + Thiamin monophosphate <=> ADP + Thiamin diphosphate (R00617, EC 2.7.4.16). Catalysed by thiamine-monophosphate kinase: thiL (FQV39_08505).

## Pyridoxal phosphate biosynthesis, erythrose-4P => pyridoxal-P (module M00124, partly present)
1. D-Erythrose 4-phosphate <=> 4-Phospho-D-erythronate. Reaction R01825. No gene is listed for this step.
2. 4-Phospho-D-erythronate <=> 2-Oxo-3-hydroxy-4-phosphobutanoate. Reaction R04210. No gene is listed for this step.
3. 2-Oxo-3-hydroxy-4-phosphobutanoate <=> O-Phospho-4-hydroxy-L-threonine. O-Phospho-4-hydroxy-L-threonine + 2-Oxoglutarate <=> 2-Oxo-3-hydroxy-4-phosphobutanoate + L-Glutamate (R05085, EC 2.6.1.52). Catalysed by phosphoserine aminotransferase: FQV39_25250.
4. O-Phospho-4-hydroxy-L-threonine => 2-Amino-3-oxo-4-phosphonooxybutyrate. O-Phospho-4-hydroxy-L-threonine + NAD+ <=> 2-Amino-3-oxo-4-phosphonooxybutyrate + NADH + H+ (R05681, EC 1.1.1.262). Catalysed by 4-hydroxythreonine-4-phosphate dehydrogenase: pdxA (FQV39_02175), pdxA (FQV39_10565), FQV39_14550.
5. 2-Amino-3-oxo-4-phosphonooxybutyrate => 3-Amino-2-oxopropyl phosphate. 2-Amino-3-oxo-4-phosphonooxybutyrate <=> 3-Amino-2-oxopropyl phosphate + CO2 (R07406, EC 1.1.1.262). Catalysed by 4-hydroxythreonine-4-phosphate dehydrogenase: pdxA, FQV39_14550.
6. 3-Amino-2-oxopropyl phosphate => Pyridoxine phosphate. 3-Amino-2-oxopropyl phosphate + 1-Deoxy-D-xylulose 5-phosphate <=> Pyridoxine phosphate + Orthophosphate + 2 H2O (R05838, EC 2.6.99.2). Catalysed by pyridoxine 5-phosphate synthase: FQV39_08675.
7. Pyridoxine phosphate => Pyridoxal phosphate. Pyridoxine phosphate + Oxygen <=> Hydrogen peroxide + Pyridoxal phosphate (R00278, EC 1.4.3.5). Catalysed by pyridoxamine 5'-phosphate oxidase: pdxH (FQV39_26155).

## Pantothenate biosynthesis, valine/L-aspartate => pantothenate (module M00119, partly present)
1. L-Valine <=> 3-Methyl-2-oxobutanoic acid. L-Valine + 2-Oxoglutarate <=> 3-Methyl-2-oxobutanoic acid + L-Glutamate (R01214, EC 2.6.1.42). Catalysed by branched-chain amino acid aminotransferase: FQV39_11875, FQV39_26920.
2. 3-Methyl-2-oxobutanoic acid => 2-Dehydropantoate. 5,10-Methylenetetrahydrofolate + 3-Methyl-2-oxobutanoic acid + H2O <=> Tetrahydrofolate + 2-Dehydropantoate (R01226, EC 2.1.2.11). Catalysed by 3-methyl-2-oxobutanoate hydroxymethyltransferase: panB (FQV39_07670).
3. 2-Dehydropantoate => (R)-Pantoate. (R)-Pantoate + NADP+ <=> 2-Dehydropantoate + NADPH + H+ (R02472, EC 1.1.1.169). Catalysed by 2-dehydropantoate 2-reductase: FQV39_16465, FQV39_18445, FQV39_27525.
4. New starting compound: L-Aspartate => beta-Alanine. Reaction R00489. No gene is listed for this step.
5. (R)-Pantoate + beta-Alanine => Pantothenate. ATP + (R)-Pantoate + beta-Alanine <=> AMP + Diphosphate + Pantothenate (R02473, EC 6.3.2.1). Catalysed by pantoate--beta-alanine ligase: FQV39_01565.

## Further reactions
  Demethylmenaquinol => Menaquinol. Demethylmenaquinol + S-Adenosyl-L-methionine <=> Menaquinol + S-Adenosyl-L-homocysteine (R09736, EC 2.1.1.163). Catalysed by demethylmenaquinone methyltransferase / 2-methoxy-6-polyprenyl-1,4-benzoquinol methylase: ubiE.
  2-Polyprenyl-6-methoxyphenol => 2-Methoxy-6-all-trans-polyprenyl-1,4-benzoquinol. 2-Polyprenyl-6-methoxyphenol + Oxygen <=> 2-Methoxy-6-all-trans-polyprenyl-1,4-benzoquinol + H2O (R12658, EC 1.14.13.-). Catalysed by 2-octaprenyl-6-methoxyphenol hydroxylase: FQV39_02465, FQV39_19825.
  Coproporphyrin III => Fe-coproporphyrin III. Fe-coproporphyrin III + 2 H+ <=> Coproporphyrin III + Fe2+ (R11329, EC 4.99.1.9). Catalysed by protoporphyrin/coproporphyrin ferrochelatase: FQV39_21425.
  Glycine => 5-Aminolevulinate. Succinyl-CoA + Glycine <=> 5-Aminolevulinate + CoA + CO2 (R00830, EC 2.3.1.37). Catalysed by 5-aminolevulinate synthase: hemA (FQV39_19475).
  Sirohydrochlorin => Siroheme. Siroheme + 2 H+ <=> Fe2+ + Sirohydrochlorin (R02864, EC 4.99.1.4). Catalysed by uroporphyrin-III C-methyltransferase / precorrin-2 dehydrogenase / sirohydrochlorin ferrochelatase: cobA.
  D-Glucose 1-phosphate => UDP-glucose. UTP + D-Glucose 1-phosphate <=> Diphosphate + UDP-glucose (R00289, EC 2.7.7.9). Catalysed by UTP--glucose-1-phosphate uridylyltransferase: galU (FQV39_25030).
  UDP-glucose => UDP-glucuronate. UDP-glucose + H2O + 2 NAD+ <=> UDP-glucuronate + 2 NADH + 2 H+ (R00286, EC 1.1.1.22). Catalysed by UDPglucose 6-dehydrogenase: FQV39_24710.
  L-Gulonate => L-Gulono-1,4-lactone. L-Gulono-1,4-lactone + H2O <=> L-Gulonate (R02933, EC 3.1.1.17). Catalysed by gluconolactonase: FQV39_02920, FQV39_09820, FQV39_11545, FQV39_21900.
  Thiamin monophosphate => Thiamine. Thiamin monophosphate + H2O <=> Thiamine + Orthophosphate (R02135, EC 3.1.3.1). Catalysed by alkaline phosphatase: FQV39_15710.
  7,8-Diaminononanoate => Dethiobiotin. ATP + 7,8-Diaminononanoate + CO2 <=> ADP + Orthophosphate + Dethiobiotin (R03182, EC 6.3.3.3). Catalysed by dethiobiotin synthetase: bioD (FQV39_14310).
  Dethiobiotin => Biotin. Dethiobiotin + Sulfur donor + 2 S-Adenosyl-L-methionine + 2 e- + 2 H+ <=> Biotin + 2 L-Methionine + 2 5'-Deoxyadenosine (R01078, EC 2.8.1.6). Catalysed by biotin synthase: bioB (FQV39_14315).
  3-Aminopropanal => beta-Alanine. 3-Aminopropanal + NAD+ + H2O <=> beta-Alanine + NADH + H+ (R00904, EC 1.2.1.3). Catalysed by aldehyde dehydrogenase (NAD+): FQV39_05435, FQV39_08840, FQV39_15105, FQV39_15975, FQV39_23310, FQV39_31145, FQV39_31250.
  8-Amino-7-(carboxyamino)nonanoate => Dethiobiotin. 8-Amino-7-(carboxyamino)nonanoate + ATP <=> Dethiobiotin + ADP + Orthophosphate (R12934, EC 6.3.3.3). Catalysed by dethiobiotin synthetase: bioD.
  Chorismate => 4-Amino-4-deoxychorismate. Chorismate + L-Glutamine <=> 4-Amino-4-deoxychorismate + L-Glutamate (R01716, EC 2.6.1.85). Catalysed by para-aminobenzoate synthetase component I: FQV39_23045.
  Phylloquinone => Phylloquinol. Phylloquinone + NADH + H+ <=> Phylloquinol + NAD+ (R03816, EC 1.6.5.2). Catalysed by NAD(P)H dehydrogenase (quinone): FQV39_25215, FQV39_25505; NAD(P)H dehydrogenase (quinone): wrbA (FQV39_05185), wrbA (FQV39_23450).
  Heme => Heme O. Heme + H2O + trans,trans-Farnesyl diphosphate <=> Heme O + Diphosphate (R07411, EC 2.5.1.141). Catalysed by heme o synthase: FQV39_12270.
  Heme O => Heme A. Heme O + H2O + 2 Acceptor <=> Heme A + 2 Reduced acceptor (R07412, EC 1.17.99.9). Catalysed by heme a synthase: FQV39_08355.
  GTP => 7,8-Dihydroneopterin 3'-triphosphate. GTP + H2O <=> 7,8-Dihydroneopterin 3'-triphosphate + Formate (R00424, EC 3.5.4.16). Catalysed by GTP cyclohydrolase IA: folE, FQV39_29005.
  7,8-Dihydroneopterin 3'-triphosphate => 6-Pyruvoyltetrahydropterin. 7,8-Dihydroneopterin 3'-triphosphate <=> 6-Pyruvoyltetrahydropterin + Triphosphate (R04286, EC 4.2.3.12). Catalysed by 6-pyruvoyltetrahydropterin/6-carboxytetrahydropterin synthase: FQV39_07765, FQV39_29010.
  4-Methyl-5-(2-phosphooxyethyl)thiazole + 4-Amino-5-hydroxymethyl-2-methylpyrimidine diphosphate => Thiamin monophosphate. 4-Amino-5-hydroxymethyl-2-methylpyrimidine diphosphate + 4-Methyl-5-(2-phosphooxyethyl)thiazole <=> Diphosphate + Thiamin monophosphate (R03223, EC 2.5.1.3). Catalysed by thiamine-phosphate pyrophosphorylase: FQV39_09000, FQV39_25800.
  Menaquinone => Menaquinol. Menaquinone + H+ + NADH <=> Menaquinol + NAD+ (R02964, EC 1.6.5.2). Catalysed by NAD(P)H dehydrogenase (quinone): FQV39_25215, FQV39_25505; NAD(P)H dehydrogenase (quinone): wrbA.
  NAD+ => NADP+. ATP + NAD+ <=> ADP + NADP+ (R00104, EC 2.7.1.23). Catalysed by NAD+ kinase: FQV39_00770.
  Dihydrofolate <=> Folate. Dihydrofolate + NAD+ <=> Folate + NADH + H+ (R02235, EC 1.5.1.3). Catalysed by dihydrofolate reductase: FQV39_28370.
  Folate => Tetrahydrofolate. Tetrahydrofolate + 2 NAD+ <=> Folate + 2 NADH + 2 H+ (R00937, EC 1.5.1.3). Catalysed by dihydrofolate reductase: FQV39_28370.
  Tetrahydrofolate <=> THF-L-glutamate. ATP + Tetrahydrofolate + L-Glutamate <=> ADP + Orthophosphate + THF-L-glutamate (R00942, EC 6.3.2.17). Catalysed by dihydrofolate synthase / folylpolyglutamate synthase: FQV39_18155.
  Folate => Tetrahydrofolate. Tetrahydrofolate + 2 NADP+ <=> Folate + 2 NADPH + 2 H+ (R00940, EC 1.5.1.3). Catalysed by dihydrofolate reductase: FQV39_28370.
  Dihydrofolate <=> Folate. Dihydrofolate + NADP+ <=> Folate + NADPH + H+ (R02236, EC 1.5.1.3). Catalysed by dihydrofolate reductase: FQV39_28370.
  UDP-glucuronate <=> UDP-D-galacturonate (R01385, EC 5.1.3.6). Catalysed by UDP-glucuronate 4-epimerase: FQV39_24695.
  4-Amino-5-hydroxymethyl-2-methylpyrimidine => 4-Amino-2-methyl-5-(phosphooxymethyl)pyrimidine. ATP + 4-Amino-5-hydroxymethyl-2-methylpyrimidine <=> ADP + 4-Amino-2-methyl-5-(phosphooxymethyl)pyrimidine (R03471, EC 2.7.1.49). Catalysed by hydroxymethylpyrimidine/phosphomethylpyrimidine kinase: thiD.
  5-(2-Hydroxyethyl)-4-methylthiazole => 4-Methyl-5-(2-phosphooxyethyl)thiazole. ATP + 5-(2-Hydroxyethyl)-4-methylthiazole <=> ADP + 4-Methyl-5-(2-phosphooxyethyl)thiazole (R04448, EC 2.7.1.50). Catalysed by hydroxyethylthiazole kinase: FQV39_18380.
  Enzyme N6-(dihydrolipoyl)lysine <=> Enzyme N6-(lipoyl)lysine. Enzyme N6-(dihydrolipoyl)lysine + NAD+ <=> Enzyme N6-(lipoyl)lysine + NADH + H+ (R07618, EC 1.8.1.4). Catalysed by dihydrolipoyl dehydrogenase: lpdA (FQV39_03160), lpdA (FQV39_16000), FQV39_25475.
  Pyridoxal <=> Pyridoxal phosphate. ATP + Pyridoxal <=> ADP + Pyridoxal phosphate (R00174, EC 2.7.1.35). Catalysed by pyridoxine kinase: pdxY (FQV39_28495).
  L-Methionine => S-Adenosyl-L-methionine. Orthophosphate + Diphosphate + S-Adenosyl-L-methionine <=> ATP + L-Methionine + H2O (R00177, EC 2.5.1.6). Catalysed by S-adenosylmethionine synthetase: FQV39_19520, FQV39_29715.
  Nicotinamide => Nicotinate. Nicotinamide + H2O <=> Nicotinate + Ammonia (R01268, EC 3.5.1.19). Catalysed by nicotinamidase/pyrazinamidase: pncA (FQV39_02250).
  Nicotinate => Nicotinate D-ribonucleotide. Nicotinate D-ribonucleotide + Diphosphate + ADP + Orthophosphate <=> Nicotinate + 5-Phospho-alpha-D-ribose 1-diphosphate + ATP + H2O + H+ (R01724, EC 6.3.4.21). Catalysed by nicotinate phosphoribosyltransferase: pncB (FQV39_01105).
  Cob(I)alamin => Cobamide coenzyme. ATP + Cob(I)alamin <=> Triphosphate + Cobamide coenzyme (R01492, EC 2.5.1.17). Catalysed by cob(I)alamin adenosyltransferase: FQV39_24230; cob(I)alamin adenosyltransferase: cobO.
  Pyridoxine <=> Pyridoxine phosphate. ATP + Pyridoxine <=> ADP + Pyridoxine phosphate (R01909, EC 2.7.1.35). Catalysed by pyridoxine kinase: pdxY.
  3-(4-Hydroxyphenyl)pyruvate => Homogentisate. 3-(4-Hydroxyphenyl)pyruvate + Oxygen <=> Homogentisate + CO2 (R02521, EC 1.13.11.27). Catalysed by 4-hydroxyphenylpyruvate dioxygenase: hppD (FQV39_23895).
  L-Cysteine => [Enzyme]-S-sulfanylcysteine. [Enzyme]-cysteine + L-Cysteine <=> [Enzyme]-S-sulfanylcysteine + L-Alanine (R07460, EC 2.8.1.7). Catalysed by cysteine desulfurase: FQV39_04120, FQV39_04495.
  Reduced FMN => Dimethylbenzimidazole. Reduced FMN + Oxygen <=> Dimethylbenzimidazole + D-Erythrose 4-phosphate + H2O (R09083, EC 1.13.11.79). Catalysed by 5,6-dimethylbenzimidazole synthase: bluB (FQV39_16550).
  7,8-Dihydrobiopterin => Tetrahydrobiopterin. Tetrahydrobiopterin + NADP+ <=> 7,8-Dihydrobiopterin + NADPH + H+ (R11765, EC 1.5.1.3). Catalysed by dihydrofolate reductase: FQV39_28370.
  THF-polyglutamate <=> THF-polyglutamate. ATP + THF-polyglutamate(n) + L-Glutamate <=> ADP + Orthophosphate + THF-polyglutamate(n+1) (R04241, EC 6.3.2.17). Catalysed by dihydrofolate synthase / folylpolyglutamate synthase: FQV39_18155.

## Other genes on the map
  FQV39_06965: sterol-binding protein [K24843]

## Modules complete in this genome
  Tetrahydrofolate biosynthesis, GTP => THF (M00126)
  Adenine ribonucleotide biosynthesis, IMP => ADP,ATP (M00049)
  Pyrimidine ribonucleotide biosynthesis, UMP => UDP/UTP,CDP/CTP (M00052)
  C1-unit interconversion, prokaryotes (M00140)
  NAD biosynthesis, aspartate => quinolinate => NAD (M00115)
  Glutathione biosynthesis, glutamate => glutathione (M00118)
  Coenzyme A biosynthesis, pantothenate => CoA (M00120)
  Lipoic acid biosynthesis, plants and bacteria, octanoyl-ACP => dihydrolipoyl-E2/H (M00881)
  Molybdenum cofactor biosynthesis, GTP => molybdenum cofactor (M00880)
